2702.152 (emmamglass/bacterialvaginosis_interactions): Pentose and glucuronate interconversions
Organism: Gardnerella vaginalis
8 reactions and 8 genes.
The model file names no subsystems; reactions are grouped by the subsystem or pathway that their identifiers have in BiGG, VMH, KEGG or MetaCyc, so a group may be only a fragment of its pathway.
Gene identifiers with a prefix, such as gvh:HMPREF9231_0746, appear to be sequence matches in KEGG and can belong to other species.

- UTP + Glucose-1-phosphate ⇌ UDP-glucose + PPi in the cytosol. GALU (EC 2.7.7.9), encoded by gvh:HMPREF9231_0746.
- alpha-L-Arabinose ⇌ L-Ribulose in the cytosol. L-Arabinose aldose-ketose-isomerase (EC 5.3.1.4), encoded by gvh:HMPREF9231_1181.
- ATP + L-Ribulose ⇌ L-ribulose-5-phosphate + ADP + H+ in the cytosol. ATP:L-ribulose 5-phosphotransferase (EC 2.7.1.16), encoded by lpl:lp_3556.
- L-ribulose-5-phosphate ⇌ D-Xylulose5-phosphate in the cytosol. L-ribulose-5-phosphate 4-epimerase (EC 5.1.3.4), encoded by gvh:HMPREF9231_1182.
- D-Lyxulose + ATP ⇌ ADP + H+ + D-Xylulose5-phosphate in the cytosol. Xylulokinase (EC 2.7.1.17), encoded by bgx:ESN35_08215.
- 2-Dehydro-3-deoxy-D-xylonate ⇌ Pyruvate + Glycolaldehyde in the cytosol. 2-Dehydro-3-Deoxy-D-Pentonate Glycolaldehyde-Lyase (Pyruvate-Forming) (EC 4.1.2.28), encoded by est:DN752_12410 or gvh:HMPREF9231_0874.
- alpha-D-Ribulose + ATP ⇌ ADP + H+ + D-Ribulose5-phosphate in the cytosol. ATP:D-ribulose 5-phosphotransferase (EC 2.7.1.16), encoded by lpl:lp_3556.
- alpha-D-Xylose ⇌ D-Lyxulose in the cytosol. D-xylose aldose-ketose-isomerase (EC 5.3.1.5), encoded by bad:BAD_0422.